# Cardiolipin Biosynthesis CL(8:0/i-12:0/13:0/a-15:0) (PW583073)

Organism: Bos taurus
Category: Metabolic
Propagated by homology from PW379627

## Summary
Cardiolipin (CL) is an important component of the inner mitochondrial membrane where it constitutes about 20% of the total lipid composition. It is essential for the optimal function of numerous enzymes that are involved in mitochondrial energy metabolism (Wikipedia). Cardiolipin biosynthesis occurs mainly in the mitochondria, but there also exists an alternative synthesis route for CDP-diacylglycerol that takes place in the endoplasmic reticulum. This second route may supplement this pathway. All membrane-localized enzymes are coloured dark green in the image. First, dihydroxyacetone phosphate (or glycerone phosphate) from glycolysis is used by the cytosolic enzyme glycerol-3-phosphate dehydrogenase [NAD(+)] to synthesize sn-glycerol 3-phosphate. Second, the mitochondrial outer membrane enzyme glycerol-3-phosphate acyltransferase esterifies an acyl-group to the sn-1 position of sn-glycerol 3-phosphate to form 1-acyl-sn-glycerol 3-phosphate (lysophosphatidic acid or LPA). Third, the enzyme 1-acyl-sn-glycerol-3-phosphate acyltransferase converts LPA into phosphatidic acid (PA or 1,2-diacyl-sn-glycerol 3-phosphate) by esterifying an acyl-group to the sn-2 position of the glycerol backbone. PA is then transferred to the inner mitochondrial membrane to continue cardiolipin synthesis. Fourth, magnesium-dependent phosphatidate cytidylyltransferase catalyzes the conversion of PA into CDP-diacylglycerol. Fifth, CDP-diacylglycerol--glycerol-3-phosphate 3-phosphatidyltransferase synthesizes phosphatidylglycerophosphate (PGP). Sixth, phosphatidylglycerophosphatase and protein-tyrosine phosphatase dephosphorylates PGP to form phosphatidylglycerol (PG). Last, cardiolipin synthase catalyzes the synthesis of cardiolipin by transferring a phosphatidyl group from a second CDP-diacylglycerol to PG. It requires a divalent metal cation cofactor.

## Proteins
Glycerol-3-phosphate dehydrogenase [NAD(+)], cytoplasmic (GPD1, Q5EA88); Glycerol-3-phosphate dehydrogenase [NAD(+)], cytoplasmic (GPD1, Q2HJE6); Phosphatidate cytidylyltransferase 2 (CDS2, A0JNC1); CDP-diacylglycerol--glycerol-3-phosphate 3-phosphatidyltransferase, mitochondrial (PGS1, Q2KJ28); Glycerol-3-phosphate acyltransferase; 1-Acyl-sn-glycerol-3-phosphate acyltransferase epsilon; Phosphatidylglycerophosphatase and protein-tyrosine phosphatase 1; Cardiolipin synthase

## Genes in the diagram
GPAM, AGPAT4, PTPMT1, CRLS1

## Metabolites
Coenzyme A; Cytidine monophosphate; Cytidine triphosphate; Dihydroxyacetone phosphate; Glycerol 3-phosphate; Hydrogen Ion; Isododecanoyl-CoA; LysoPA(8:0/0:0); NAD; NADH; Octanoyl-CoA; PA(8:0/i-12:0); PG(16:0/16:0); Phosphate; Pyrophosphate; Water

## Reactions among these elements
1. Dihydroxyacetone phosphate + NADH => Glycerol 3-phosphate + NAD; catalyst: Glycerol-3-phosphate dehydrogenase [NAD(+)], cytoplasmic (GPD1)
2. Octanoyl-CoA + Glycerol 3-phosphate => Coenzyme A + LysoPA(8:0/0:0); catalyst: Glycerol-3-phosphate acyltransferase (GNPAT)
3. LysoPA(8:0/0:0) + Isododecanoyl-CoA => Coenzyme A + PA(8:0/i-12:0); catalyst: 1-Acyl-sn-glycerol-3-phosphate acyltransferase epsilon